Pathway: Fructose and mannose metabolism - Francisella tularensis subsp. holarctica FTT_1
KEGG pathway ftc00051
Organism: Francisella tularensis subsp. holarctica FTT_1 (Prokaryotes > Bacteria > other Gammaproteobacteria > Francisella)
Genes are placed on KEGG's reference pathway by orthology. The organism may not use every step.
Class: Metabolism > Carbohydrate metabolism

GDP-Man biosynthesis, Fru-6P => GDP-Man (module M01000, complete in this genome)
1) D-Fructose 6-phosphate <=> D-Mannose 6-phosphate. D-Mannose 6-phosphate <=> D-Fructose 6-phosphate (R00772, EC 5.3.1.8). Catalysed by mannose-6-phosphate isomerase: DA46_323.
2) D-Mannose 6-phosphate <=> D-Mannose 1-phosphate (R01818, EC 5.4.2.8). Catalysed by phosphomannomutase: DA46_73.
3) D-Mannose 1-phosphate => GDP-mannose. GTP + D-Mannose 1-phosphate <=> Diphosphate + GDP-mannose (R00885, EC 2.7.7.13). Catalysed by mannose-1-phosphate guanylyltransferase: DA46_74.

Further reactions
D-Fructose => D-Fructose 6-phosphate. ATP + D-Fructose <=> ADP + D-Fructose 6-phosphate (R00760, EC 2.7.1.4). Catalysed by fructokinase: DA46_1259.
D-Fructose 1,6-bisphosphate => D-Fructose 6-phosphate. D-Fructose 1,6-bisphosphate + H2O <=> D-Fructose 6-phosphate + Orthophosphate (R00762, EC 3.1.3.11). Catalysed by fructose-1,6-bisphosphatase II: glpX (DA46_1040).
D-Fructose 1,6-bisphosphate <=> D-Glyceraldehyde 3-phosphate. D-Fructose 1,6-bisphosphate <=> Glycerone phosphate + D-Glyceraldehyde 3-phosphate (R01068, EC 4.1.2.13). Catalysed by fructose-bisphosphate aldolase, class II: fba (DA46_1640).
D-Glyceraldehyde 3-phosphate <=> Glycerone phosphate (R01015, EC 5.3.1.1). Catalysed by triosephosphate isomerase (TIM): tpiA (DA46_945).
D-Fructose 1-phosphate <=> Glycerone phosphate + D-Glyceraldehyde (R02568, EC 4.1.2.13). Catalysed by fructose-bisphosphate aldolase, class II: fba.

Modules complete in this genome
GDP-Man biosynthesis, Fru-6P => GDP-Man (M01000)
